Pathway: Methane metabolism - Helicobacter pylori ELS37
KEGG pathway hpe00680
Organism: Helicobacter pylori ELS37 (Prokaryotes > Bacteria > Campylobacterota > Helicobacter)
Projected from a reference pathway through KEGG orthologs, so not all of it need apply to this organism.
Class: Metabolism > Energy metabolism

Methane is metabolized principally by methanotrophs and methanogens in the global carbon cycle. Methanotrophs consume methane as the only source of carbon, while methanogens produce methane as a metabolic byproduct. Methylotrophs, which are microorganisms that can obtain energy for growth by oxidizing one-carbon compounds, such as methanol and methane, are situated between methanotrophs and methanogens. Methanogens can obtain energy for growth by converting a limited number of substrates to methane under anaerobic conditions. Three types of methanogenic pathways are known: CO2 to methane, methanol to methane, and acetate to methane. Methanogens use 2-mercaptoethanesulfonate (CoM; coenzyme M) as the terminal methyl carrier in methanogenesis and have four enzymes for CoM biosynthesis. Coenzyme B-Coenzyme M heterodisulfide reductase (Hdr), requiring for the final reaction steps of methanogenic pathway, is divided into two types: cytoplasmic HdrABC in most methanogens and membrane-bound HdrED in Methanosarcina species. In methanotrophs and methyltrophs methane is oxidized to form formaldehyde, which is at the diverging point for further oxidation to CO2 for energy source and assimilation for biosynthesis. There are three pathways that convert formaldehyde to C2 or C3 compounds: serine pathway, ribulose monophosphate pathway, and xylulose monophosphate pathway. The first two pathways are found in prokaryotes and the third is found in yeast. As a special case of methylotrophs, various amines can be used as carbon sources in trimethylamine metabolism.

Serine biosynthesis, glycerate-3P => serine (module M00020, partly present)
Step 1: 3-Phospho-D-glycerate => 3-Phosphonooxypyruvate. 3-Phospho-D-glycerate + NAD+ <=> 3-Phosphonooxypyruvate + NADH + H+ (R01513, EC 1.1.1.95). Catalysed by D-3-phosphoglycerate dehydrogenase / 2-oxoglutarate reductase: HPELS_01410.
Step 2: 3-Phosphonooxypyruvate => O-Phospho-L-serine. Reaction R04173. No gene is listed for this step.
Step 3: O-Phospho-L-serine => L-Serine. O-Phospho-L-serine + H2O <=> L-Serine + Orthophosphate (R00582, EC 3.1.3.3). Catalysed by phosphoserine phosphatase: HPELS_03275.

Formaldehyde assimilation, xylulose monophosphate pathway (module M00344, partly present)
Step 1: Formaldehyde => Glycerone. Reaction R01440. No gene is listed for this step.
Step 2: Glycerone => Glycerone phosphate. Reaction R01011. No gene is listed for this step.
Step 3: Glycerone phosphate <=> D-Fructose 1,6-bisphosphate. D-Fructose 1,6-bisphosphate <=> Glycerone phosphate + D-Glyceraldehyde 3-phosphate (R01068, EC 4.1.2.13). Catalysed by fructose-bisphosphate aldolase, class II: HPELS_00890.
Step 4: D-Fructose 1,6-bisphosphate => D-Fructose 6-phosphate. D-Fructose 1,6-bisphosphate + H2O <=> D-Fructose 6-phosphate + Orthophosphate (R00762, EC 3.1.3.11). Catalysed by fructose-1,6-bisphosphatase I: HPELS_07990.

Further reactions
Glycine => L-Serine. 5,10-Methylenetetrahydrofolate + Glycine + H2O <=> Tetrahydrofolate + L-Serine (R00945, EC 2.1.2.1). Catalysed by glycine hydroxymethyltransferase: HPELS_05860.
2-Phospho-D-glycerate <=> Phosphoenolpyruvate. 2-Phospho-D-glycerate <=> Phosphoenolpyruvate + H2O (R00658, EC 4.2.1.11). Catalysed by enolase 1/2/3: eno (HPELS_00785).
Acetate <=> Acetyl-CoA. ATP + Acetate + CoA <=> AMP + Diphosphate + Acetyl-CoA (R00235, EC 6.2.1.1). Catalysed by acetyl-CoA synthetase: HPELS_04740.
L-Serine => 5,10-Methylenetetrahydromethanopterin. L-Serine + 5,6,7,8-Tetrahydromethanopterin <=> 5,10-Methylenetetrahydromethanopterin + Glycine + H2O (R09099, EC 2.1.2.1). Catalysed by glycine hydroxymethyltransferase: HPELS_05860.
2-Phospho-D-glycerate <=> 3-Phospho-D-glycerate (R01518, EC 5.4.2.12). Catalysed by 2,3-bisphosphoglycerate-independent phosphoglycerate mutase: HPELS_01630.
Acetyl-CoA => Pyruvate. 2 Reduced ferredoxin + Acetyl-CoA + CO2 + 2 H+ <=> 2 Oxidized ferredoxin + Pyruvate + CoA (R01196, EC 1.2.7.1). Catalysed by pyruvate ferredoxin oxidoreductase alpha subunit: porA (HPELS_01120); pyruvate ferredoxin oxidoreductase beta subunit: HPELS_01115; pyruvate ferredoxin oxidoreductase delta subunit: porD (HPELS_01125).
Pyruvate => Phosphoenolpyruvate. ATP + Pyruvate + H2O <=> AMP + Phosphoenolpyruvate + Orthophosphate (R00199, EC 2.7.9.2). Catalysed by pyruvate, water dikinase: HPELS_00625.
